Arginine and proline metabolism in Helicobacter pylori B128
Subsystem of AGORA2 Helicobacter pylori B128, a genome-scale metabolic model of Helicobacter pylori B128, version 2.01. It holds 15 reactions and 12 genes.
Reactions are grouped by the subsystem they have in other AGORA2 strains.

reaction | equation | compartment | EC | gene rule | PMID
5-deoxyadenosine nuclosidase | 5-Deoxyadenosine + H2O -> 5-deoxyribose + Adenine | cytoplasm | - | - | -
Adenosylmethionine Decarboxylase | S-Adenosyl-L-methionine + H+ -> S-Adenosylmethioninamine + CO2 | cytoplasm | 4.1.1.50 | - | -
amidase | 4-Guanidinobutanamide + H2O -> 4-Guanidinobutanoate + Ammonium | cytoplasm | 3.5.1.4 | HPB128_21g76 | -
amidase | H2O + 2-Phenylacetamide -> Ammonium + phenylacetate | cytoplasm | 3.5.1.4 | HPB128_21g76 | -
amidase | Acetamide + H2O -> Acetate + Ammonium | cytoplasm | 3.5.1.4 | HPB128_21g76 | -
amidase | Acrylamide + H2O -> acrylate + Ammonium | cytoplasm | 3.5.1.4 | HPB128_21g76 | -
arginine decarboxylase | L-arginine + H+ -> agmatinium(2+) + CO2 | cytoplasm | 4.1.1.19 | HPB128_142g47 | -
Agmantine deiminase | agmatinium(2+) + H2O -> N-Carbamoylputrescine + Ammonium | cytoplasm | 3.5.3.12 | HPB128_RS02245 or HPB128_155g104 | -
L-Erythro-4-Hydroxyglutamate:2-Oxoglutarate Aminotransferase | 2-Oxoglutarate + erythro-4-hydroxy-L-glutamate(1-) -> 4-hydroxy-2-oxoglutarate(2-) + L-glutamate | cytoplasm | 2.6.1.1 | HPB128_156g9 | -
2-dehydro-3-deoxy-phosphogluconate aldolase | 4-hydroxy-2-oxoglutarate(2-) <-> glyoxylate + Pyruvate | cytoplasm | 4.1.2.14 | HPB128_159g7 and HPB128_159g7 | -
methylthioadenosine nucleosidase | 5-Methylthioadenosine + H2O -> 5-Methylthio-D-ribose + Adenine | cytoplasm | 3.2.2.16 | - | -
ornithine transaminase | 2-Oxoglutarate + Ornithine -> L-Glutamate 5-semialdehyde + L-glutamate | cytoplasm | 2.6.1.13 | - | -
L-ProlineNADP+ 5-oxidoreductase | NADP+ + L-proline <-> 1-Pyrroline-5-carboxylate + 2 H+ + NADPH | cytoplasm | 1.5.1.2 | HPB128_172g15 | -
L-ProlineNAD+ 5-Oxidoreductase | NAD+ + L-proline -> 1-Pyrroline-5-carboxylate + 2 H+ + NADH | cytoplasm | 1.5.1.2, 1.5.99.8 | HPB128_172g15 | -
urease | H2O + 2 H+ + Urea -> CO2 + 2 Ammonium | cytoplasm | 3.5.1.5 | (HPB128_171g8 and HPB128_171g8 and unknown gene) or (HPB128_171g2 and HPB128_171g4 and HPB128_171g1 and HPB128_171g3) | -

Genes: HPB128_RS02245, HPB128_155g104, HPB128_21g76, HPB128_142g47, HPB128_159g7, HPB128_156g9, HPB128_172g15, HPB128_171g8, HPB128_171g2, HPB128_171g4, HPB128_171g1, HPB128_171g3